One subsystem of 698959.3 (emmamglass/bacterialvaginosis_interactions), a genome-scale metabolic model of Gardnerella pickettii 00703C2mash: 4 reactions and 3 genes.
The model file names no subsystems; reactions are grouped by the subsystem or pathway that their identifiers have in BiGG, VMH, KEGG or MetaCyc, so a group may be only a fragment of its pathway.
Identifiers like gvh:HMPREF9231_0304 are KEGG genes, often of other species, which seem to stand in for this genome's matching genes.

1. Propionyl-Coa Carboxylase, EC 6.4.1.3
   ATP + Propionyl-CoA + H2CO3 => D-methylmalonyl-CoA + ADP + Phosphate + H+  (cytosol)
   Genes: gvh:HMPREF9231_0304 or gvg:HMPREF0421_21230

2. Valine Transaminase, EC 2.6.1.42, 2.6.1.6
   2-Oxoglutarate + L-Valine <=> L-Glutamate + 3-Methyl-2-oxobutanoate  (cytosol)
   Genes: gvh:HMPREF9231_0841

3. Isoleucine Transaminase, EC 2.6.1.42
   L-Isoleucine + 2-Oxoglutarate <=> 3MOP + L-Glutamate  (cytosol)
   Genes: gvh:HMPREF9231_0841

4. BRANCHED-CHAINAMINOTRANSFERLEU-RXN, EC 2.6.1.42, 2.6.1.6, 2.6.1.67
   L-Leucine + 2-Oxoglutarate <=> 4MOP + L-Glutamate  (cytosol)
   Genes: gvh:HMPREF9231_0841

Genes: gvh:HMPREF9231_0304, gvg:HMPREF0421_21230, gvh:HMPREF9231_0841

Subsystem: Valine, leucine and isoleucine degradation